output (mishakula-group/BioEMMA_article): acrylate degradation
Organism: an organism or community that the file does not name
10 reactions and 8 genes.

- 3-Hydroxypropanoyl-CoA <=> H2O + Acrylyl-CoA in the cytosol. 3-Hydroxypropionyl-CoA hydro-lyase (EC 4.2.1.17), encoded by (GJPNBCKF_01067 or GJPNBCKF_03124) and (GJPNBCKF_03970 or GJPNBCKF_03971).
- H2O + 3-Hydroxypropanoyl-CoA => 2 H+ + CoA + Hydracrylic acid in the cytosol. rxn02260 (EC 3.1.2.4), encoded by GJPNBCKF_03971.
- NAD + Hydracrylic acid <=> H+ + NADH + 3-Oxopropanoate in the cytosol. 3-hydroxypropanoate:NAD+ oxidoreductase (EC 1.1.1.59), encoded by GJPNBCKF_03332.
- NAD + CoA + 3-Oxopropanoate => CO2 + NADH + Acetyl-CoA in the cytosol. 3-Oxopropanoate:NAD+ oxidoreductase (decarboxylating, CoA-acetylating) (EC 1.2.1.18), encoded by GJPNBCKF_02933 or GJPNBCKF_03333 or GJPNBCKF_03979.
- NADP + CoA + 3-Oxopropanoate => CO2 + NADPH + Acetyl-CoA in the cytosol. 3-Oxopropanoate:NADP+ oxidoreductase (decarboxylating, CoA-acetylating) (EC 1.2.1.18), encoded by GJPNBCKF_02933 or GJPNBCKF_03333 or GJPNBCKF_03979.
- NADP + CoA + 3-Oxopropanoate <=> H+ + NADPH + Malonyl-CoA in the cytosol. 3-oxopropanoate:NADP+ oxidoreductase (CoA-malonylating) (EC 1.2.1.18), encoded by GJPNBCKF_02933 or GJPNBCKF_03333 or GJPNBCKF_03979.
- H2O + 3-Hydroxypropanoyl-CoA => 2 H+ + CoA + Hydracrylic acid in the cytosol. rxn02261 (EC 3.1.2.4), encoded by GJPNBCKF_03971.
- H2O + 3-Hydroxyisobutyryl-CoA => 2 H+ + CoA + 3-Hydroxyisobutyrate in the cytosol. 3-Hydroxy-2-methylpropanoyl-CoA hydrolase (EC 3.1.2.4), encoded by GJPNBCKF_03971.
- H2O + (S)-3-Hydroxyisobutyryl-CoA => H+ + CoA + 3-Hydroxyisobutyrate in the cytosol. (S)-3-Hydroxyisobutyryl-CoA hydrolase (EC 3.1.2.4), encoded by GJPNBCKF_03971.
- H2O + 3-Hydroxyisobutyryl-CoA => 2 H+ + CoA + (2R)-3-hydroxy-2-methylpropanoate in the cytosol. 3-Hydroxy-2-methylpropanoyl-CoA hydrolase (EC 3.1.2.4), encoded by GJPNBCKF_03971.

Genes: GJPNBCKF_02933, GJPNBCKF_03333, GJPNBCKF_03979, GJPNBCKF_03332, GJPNBCKF_01067, GJPNBCKF_03124, GJPNBCKF_03970, GJPNBCKF_03971